Tepidimicrobiaceae_MAG_11_testmultiplegenomes (TheMEMOLab/SalmonMicrobialGenomeAtlas_SMGA): Pentose phosphate pathway
Organism: an organism or community that the file does not name
8 reactions and 8 genes.
The model file names no subsystems; reactions are grouped by the subsystem or pathway that their identifiers have in BiGG, VMH, KEGG or MetaCyc, so a group may be only a fragment of its pathway.

1. ATP D ribose 5 phosphotransferase, EC 2.7.1.15
   ATP + D-Ribose → H+ + ADP + Alpha-D-Ribose 5-phosphate  (cytosol)
   Genes: Tepidimicrobiaceae_MAG_11__testmultiplegenomes.RAST.CDS.1468

2. ATP D ribose 5 phosphate diphosphotransferase, EC 2.7.6.1
   ATP + Alpha-D-Ribose 5-phosphate ⇌ H+ + AMP + 5-Phospho-alpha-D-ribose 1-diphosphate  (cytosol)
   Genes: Tepidimicrobiaceae_MAG_11__testmultiplegenomes.RAST.CDS.731

3. D ribose 5 phosphate aldose ketose isomerase, EC 5.3.1.6
   Alpha-D-Ribose 5-phosphate ⇌ D-Ribulose 5-phosphate  (cytosol)
   Genes: Tepidimicrobiaceae_MAG_11__testmultiplegenomes.RAST.CDS.726

4. D Ribulose 5 phosphate 3 epimerase, EC 5.1.3.1
   D-Ribulose 5-phosphate ⇌ D-Xylulose 5-phosphate  (cytosol)
   Genes: Tepidimicrobiaceae_MAG_11__testmultiplegenomes.RAST.CDS.322

5. Sedoheptulose 7 phosphate D glyceraldehyde 3 phosphate glycolaldehyde transferase, EC 2.2.1.1
   Glyceraldehyde 3-phosphate + Sedoheptulose 7-phosphate ⇌ Alpha-D-Ribose 5-phosphate + D-Xylulose 5-phosphate  (cytosol)
   Genes: Tepidimicrobiaceae_MAG_11__testmultiplegenomes.RAST.CDS.1144 or Tepidimicrobiaceae_MAG_11__testmultiplegenomes.RAST.CDS.1143

6. 2 deoxy D ribose 5 phosphate acetaldehyde lyase D glyceraldehyde 3 phosphate forming, EC 4.1.2.4
   2-Deoxy-D-ribose 5-phosphate ⇌ Acetaldehyde + Glyceraldehyde 3-phosphate  (cytosol)
   Genes: Tepidimicrobiaceae_MAG_11__testmultiplegenomes.RAST.CDS.1658

7. sedoheptulose 7 phosphate D glyceraldehyde 3 phosphate glyceronetransferase, EC 2.2.1.2
   Glyceraldehyde 3-phosphate + Sedoheptulose 7-phosphate ⇌ D-Fructose 6-phosphate + D-Erythrose 4-phosphate  (cytosol)
   Genes: Tepidimicrobiaceae_MAG_11__testmultiplegenomes.RAST.CDS.1459

8. R02750, EC 2.7.1.15
   H+ + ADP + 2-Deoxy-D-ribose 5-phosphate ⇌ ATP + Deoxyribose  (cytosol)
   Genes: Tepidimicrobiaceae_MAG_11__testmultiplegenomes.RAST.CDS.1468